Transport, extracellular in Clostridium perfringens D str JGS1721 (part 2 of 3)
Subsystem of AGORA2 Clostridium perfringens D str JGS1721, a genome-scale metabolic model of Clostridium perfringens D str JGS1721, version 2.01. It holds 484 reactions and 107 genes.

- D-alanine [extracellular space] + H+ [extracellular space] <-> D-alanine [cytosol] + H+ [cytosol]. D-Alanine Transport via Proton Symport, encoded by CJD_RS02655.
- deoxycholic acid [cytosol] + H+ [cytosol] <-> deoxycholic acid [extracellular space] + H+ [extracellular space]. Deoxycholate exporter, no gene assigned.
- Diclofenac Acyl Glucuronide [extracellular space] -> Diclofenac Acyl Glucuronide [cytosol]. transport of D-Glucuronate Diclofenac Acyl Glucuronide, encoded by 488537.5.957_58.peg.
- Diclofenac [cytosol] -> Diclofenac [extracellular space]. beta-glucuronidase reaction product export Diclofenac, no gene assigned.
- Di-N-Desethylamiodarone Glucuronide Conjugate (DDEA_Glc) [extracellular space] -> Di-N-Desethylamiodarone Glucuronide Conjugate (DDEA_Glc) [cytosol]. transport of D-Glucuronate Di-N-Desethylamiodarone Glucuronide Conjugate (DDEA_Glc), encoded by 488537.5.957_58.peg.
- Di-N-Desethylamiodarone (DDEA) [cytosol] -> Di-N-Desethylamiodarone (DDEA) [extracellular space]. beta-glucuronidase reaction product export Di-N-Desethylamiodarone (DDEA), no gene assigned.
- Desmethylastemozole Glucuronide [extracellular space] -> Desmethylastemozole Glucuronide [cytosol]. transport of D-Glucuronate Desmethylastemozole Glucuronide, encoded by 488537.5.957_58.peg.
- Desmethylastemizole [cytosol] -> Desmethylastemizole [extracellular space]. beta-glucuronidase reaction product export Desmethylastemizole, no gene assigned.
- ATP [cytosol] + Dextrin [extracellular space] + H2O [cytosol] -> ADP [cytosol] + Dextrin [cytosol] + H+ [cytosol] + phosphate [cytosol]. Dextrin uptake via ABC transporter, no gene assigned.
- ATP [cytosol] + Gemcitabine [extracellular space] + H2O [cytosol] -> ADP [cytosol] + Gemcitabine [cytosol] + H+ [cytosol] + phosphate [cytosol]. Gemcitabine (2,2-difluorodeoxycytidine) Purine nucleoside ABC transporter, no gene assigned.
- 2,2-Difluorodeoxyuridine [cytosol] -> 2,2-Difluorodeoxyuridine [extracellular space]. 2,2-Difluorodeoxyuridine export, no gene assigned.
- Digoxin 16-Glucuronide [extracellular space] -> Digoxin 16-Glucuronide [cytosol]. transport of D-Glucuronate Digoxin 16-Glucuronide, encoded by 488537.5.957_58.peg.
- Digoxin [cytosol] -> Digoxin [extracellular space]. beta-glucuronidase reaction product export Digoxin, no gene assigned.
- Deleobuvir Glucuronide [extracellular space] -> Deleobuvir Glucuronide [cytosol]. transport of D-Glucuronate Deleobuvir Glucuronide, encoded by 488537.5.957_58.peg.
- Deleobuvir [cytosol] -> Deleobuvir [extracellular space]. beta-glucuronidase reaction product export Deleobuvir, no gene assigned.
- Dimethylamine [extracellular space] + H+ [extracellular space] <-> Dimethylamine [cytosol] + H+ [cytosol]. Dimethylamine transport via proton symport, reversible, no gene assigned.
- 5-O-Desmethyl Donepezil [cytosol] -> 5-O-Desmethyl Donepezil [extracellular space]. beta-glucuronidase reaction product export 5-O-Desmethyl Donepezil, no gene assigned.
- 6-O-Desmethyldonepezil [cytosol] -> 6-O-Desmethyldonepezil [extracellular space]. beta-glucuronidase reaction product export 6-O-Desmethyldonepezil, no gene assigned.
- Donepezil Metabolite M11 [extracellular space] -> Donepezil Metabolite M11 [cytosol]. transport of D-Glucuronate Donepezil Metabolite M11, encoded by 488537.5.957_58.peg.
- Donepezil Metabolite M12 [extracellular space] -> Donepezil Metabolite M12 [cytosol]. transport of D-Glucuronate Donepezil Metabolite M12, encoded by 488537.5.957_58.peg.
- Donepezil Metabolite M13 [extracellular space] -> Donepezil Metabolite M13 [cytosol]. transport of D-Glucuronate Donepezil Metabolite M13, encoded by 488537.5.957_58.peg.
- Donepezil Metabolite M14 [extracellular space] -> Donepezil Metabolite M14 [cytosol]. transport of D-Glucuronate Donepezil Metabolite M14, encoded by 488537.5.957_58.peg.
- Donepezil Metabolite M9 [cytosol] -> Donepezil Metabolite M9 [extracellular space]. beta-glucuronidase reaction product export Donepezil Metabolite M9, no gene assigned.
- Etravarine Dihydroxylated Glucuronide [extracellular space] -> Etravarine Dihydroxylated Glucuronide [cytosol]. transport of D-Glucuronate Etravarine Dihydroxylated Glucuronide, encoded by 488537.5.957_58.peg.
- Etravarine Dihydroxylated (M4, M5, M6) [cytosol] -> Etravarine Dihydroxylated (M4, M5, M6) [extracellular space]. beta-glucuronidase reaction product export Etravarine Dihydroxylated (M4  M5  M6), no gene assigned.
- Dihydroxyvoriconazole Glucuronide [extracellular space] -> Dihydroxyvoriconazole Glucuronide [cytosol]. transport of D-Glucuronate Dihydroxyvoriconazole Glucuronide, encoded by 488537.5.957_58.peg.
- Dihydroxyvoriconazole [cytosol] -> Dihydroxyvoriconazole [extracellular space]. beta-glucuronidase reaction product export Dihydroxyvoriconazole, no gene assigned.
- ATP [cytosol] + 2-deoxy-D-ribose [extracellular space] + H2O [cytosol] -> ADP [cytosol] + 2-deoxy-D-ribose [cytosol] + H+ [cytosol] + phosphate [cytosol]. Deoxyribose transport via ABC system, encoded by CJD_RS11340 and CJD_RS11345 and CJD_RS11335 and CJD_RS11350.
- Dextrorphan O-Glucuronide [extracellular space] -> Dextrorphan O-Glucuronide [cytosol]. transport of D-Glucuronate Dextrorphan O-Glucuronide, encoded by 488537.5.957_58.peg.
- Dextrorphan [cytosol] -> Dextrorphan [extracellular space]. beta-glucuronidase reaction product export Dextrorphan, no gene assigned.
- H+ [extracellular space] + D-lactate [extracellular space] <-> H+ [cytosol] + D-lactate [cytosol]. D-Lactate Transport via Proton Symport, no gene assigned.
- Efavirenz Glucuronide [extracellular space] -> Efavirenz Glucuronide [cytosol]. transport of D-Glucuronate Efavirenz Glucuronide, encoded by 488537.5.957_58.peg.
- Efavirenz [cytosol] -> Efavirenz [extracellular space]. beta-glucuronidase reaction product export Efavirenz, no gene assigned.
- Eltrombopag Glucuronide (M2) [extracellular space] -> Eltrombopag Glucuronide (M2) [cytosol]. transport of D-Glucuronate Eltrombopag Glucuronide (M2), encoded by 488537.5.957_58.peg.
- Eltrombopag M3 (Glucuronide Conjugate) [extracellular space] -> Eltrombopag M3 (Glucuronide Conjugate) [cytosol]. transport of D-Glucuronate Eltrombopag M3 (Glucuronide Conjugate), encoded by 488537.5.957_58.peg.
- Eltrombopag M4 (Glucuronide Conjugate) [extracellular space] -> Eltrombopag M4 (Glucuronide Conjugate) [cytosol]. transport of D-Glucuronate Eltrombopag M4 (Glucuronide Conjugate), encoded by 488537.5.957_58.peg.
- Eltrombopag [cytosol] -> Eltrombopag [extracellular space]. beta-glucuronidase reaction product export Eltrombopag, no gene assigned.
- Estradiol c [cytosol] -> Estradiol c [extracellular space]. beta-glucuronidase reaction product export estradiol, no gene assigned.
- 17beta-estradiol 3-glucosiduronic acid [extracellular space] -> 17beta-estradiol 3-glucosiduronic acid [cytosol]. Transport of estradiol-17-glucuronide, encoded by 488537.5.957_58.peg.
- Estriol c [cytosol] -> Estriol c [extracellular space]. beta-glucuronidase reaction product export estriol, no gene assigned.
- Estrone cytosol [cytosol] -> Estrone cytosol [extracellular space]. beta-glucuronidase reaction product export estrone, no gene assigned.
- estrone 3-glucosiduronic acid [extracellular space] -> estrone 3-glucosiduronic acid [cytosol]. Transport of Estrone-3-glucuronide, encoded by 488537.5.957_58.peg.
- Ethanolamine [extracellular space] + H+ [extracellular space] -> Ethanolamine [cytosol] + H+ [cytosol]. Ethanolamine transport in via proton symport, encoded by CJD_RS05570.
- Ethanol [extracellular space] + H+ [extracellular space] <-> Ethanol [cytosol] + H+ [cytosol]. ethanol reversible transport via proton symport, no gene assigned.
- Ezetimibe Glucuronide [extracellular space] -> Ezetimibe Glucuronide [cytosol]. transport of D-Glucuronate Ezetimibe Glucuronide, encoded by 488537.5.957_58.peg.
- Ezetimibe [cytosol] -> Ezetimibe [extracellular space]. beta-glucuronidase reaction product export Ezetimibe, no gene assigned.
- 5-Fluorocytosine [extracellular space] <-> 5-Fluorocytosine [cytosol]. 5-fluorocytosine transport via Faciliated Diffusion, no gene assigned.
- ATP [cytosol] + Fe2+ [extracellular space] + H2O [cytosol] -> ADP [cytosol] + Fe2+ [cytosol] + H+ [cytosol] + phosphate [cytosol]. iron (II) transport via ABC system, encoded by CJD_RS06330 or CJD_RS12915 or CJD_RS12395 or WP_003475633.1.
- ATP [cytosol] + Fe3+ [extracellular space] + H2O [cytosol] -> ADP [cytosol] + Fe3+ [cytosol] + H+ [cytosol] + phosphate [cytosol]. iron (III) transport via ABC system (EC 3.6.3.30), no gene assigned.
- ATP [cytosol] + Ferrichrome [extracellular space] + H2O [cytosol] -> ADP [cytosol] + Ferrichrome [cytosol] + H+ [cytosol] + phosphate [cytosol]. Ferrichrome transport via ABC module, encoded by CJD_RS08740 and unknown genes.
- Formate [extracellular space] + H+ [extracellular space] <-> Formate [cytosol] + H+ [cytosol]. formate transport in via proton symport, encoded by CJD_RS10550 or WP_003472995.1.
- D-Fructose [extracellular space] + Phosphoenolpyruvate [cytosol] -> D-Fructose 1-phosphate [cytosol] + Pyruvate [cytosol]. D-fructose transport via PEP:Pyr PTS, encoded by CJD_RS13790 and unknown gene and CJD_RS09650 and CJD_RS13790 and CJD_RS13790.
- D-Fructose [extracellular space] <-> D-Fructose [cytosol]. Transport of D-Fructose via Uniport, no gene assigned.
- Fumarate [extracellular space] + H+ [extracellular space] -> Fumarate [cytosol] + H+ [cytosol]. fumarate irreversible transport via symport, no gene assigned.
- fluvstatin-glucuronide [extracellular space] -> fluvstatin-glucuronide [cytosol]. transport of D-Glucuronate fluvstatin-glucuronide, encoded by 488537.5.957_58.peg.
- des-isopropyl-dihydro-fluvastatin-tetranor-glucuronide [extracellular space] -> des-isopropyl-dihydro-fluvastatin-tetranor-glucuronide [cytosol]. transport of D-Glucuronate des-isopropyl-dihydro-fluvastatin-tetranor-glucuronide, encoded by 488537.5.957_58.peg.
- des-isopropyl-dihydro-fluvastatin-tetranor [cytosol] -> des-isopropyl-dihydro-fluvastatin-tetranor [extracellular space]. beta-glucuronidase reaction product export des-isopropyl-dihydro-fluvastatin-tetranor, no gene assigned.
- fluvastatin [cytosol] -> fluvastatin [extracellular space]. beta-glucuronidase reaction product export fluvastatin, no gene assigned.
- galactitol [extracellular space] + Phosphoenolpyruvate [cytosol] -> Galactitol 1-phosphate [cytosol] + Pyruvate [cytosol]. Galactitol transport via PEP:Pyr PTS, encoded by unknown genes and CJD_RS09650 and unknown gene.
- D-Galacturonate [cytosol] + H+ [cytosol] <-> D-Galacturonate [extracellular space] + H+ [extracellular space]. galacturonate transport in via proton symport, no gene assigned.
- ATP [cytosol] + D-Galactose [extracellular space] + H2O [cytosol] -> ADP [cytosol] + D-Galactose [cytosol] + H+ [cytosol] + phosphate [cytosol]. D-galactose transport via ABC system (EC 3.6.3.17), encoded by unknown gene and CJD_RS13405 and CJD_RS13400.
- D-Galactose [extracellular space] <-> D-Galactose [cytosol]. Galactose Transport (Uniport), no gene assigned.
- D-Glucosamine [extracellular space] + Phosphoenolpyruvate [cytosol] -> D-Glucosamine 6-phosphate [cytosol] + Pyruvate [cytosol]. D-glucosamine transport via PEP:Pyr PTS, encoded by CJD_RS09650 and unknown gene.
- glycolaldehyde [extracellular space] <-> glycolaldehyde [cytosol]. Glycoaldehydye reversible transport, no gene assigned.
- glucuronide-conjugate of 3-methoxy-acetaminophen [extracellular space] -> glucuronide-conjugate of 3-methoxy-acetaminophen [cytosol]. transport of D-Glucuronate glucuronide-conjugate of 3-methoxy-acetaminophen, encoded by 488537.5.957_58.peg.
- D-glucuronate [extracellular space] + H+ [extracellular space] <-> D-glucuronate [cytosol] + H+ [cytosol]. glucuronate transport in via proton symport, no gene assigned.
- ATP [cytosol] + D-glucose [extracellular space] + H2O [cytosol] -> ADP [cytosol] + D-glucose [cytosol] + H+ [cytosol] + phosphate [cytosol]. D-glucose transport via ABC system (EC 3.6.3.17), encoded by ((CJD_RS14480 or CJD_RS10355 or CJD_RS01625 or CJD_RS00675) and unknown gene and CJD_RS00655) or CJD_RS09710.
- D-glucose [extracellular space] + Phosphoenolpyruvate [cytosol] -> D-Glucose 6-phosphate [cytosol] + Pyruvate [cytosol]. D-glucose transport via PEP:Pyr PTS, encoded by (CJD_RS00280 and (CJD_RS16450 or CJD_RS00280) and CJD_RS00280) or (CJD_RS00280 and CJD_RS09650 and unknown gene and (CJD_RS00280 or CJD_RS16450) and CJD_RS00280) or ((CJD_RS04500 or CJD_RS03785) and (CJD_RS04500 or CJD_RS03785)).
- Galantamine Glucuronide [extracellular space] -> Galantamine Glucuronide [cytosol]. transport of D-Glucuronate Galantamine Glucuronide, encoded by 488537.5.957_58.peg.
- Galantamine [cytosol] -> Galantamine [extracellular space]. beta-glucuronidase reaction product export Galantamine, no gene assigned.
- 4-Aminobutanoate [cytosol] + L-glutamate [extracellular space] <-> 4-Aminobutanoate [extracellular space] + L-glutamate [cytosol]. 4-aminobutyrate/glutamate antiport, encoded by CJD_RS14095 or CJD_RS00765.
- L-glutamate [extracellular space] + H+ [extracellular space] <-> L-glutamate [cytosol] + H+ [cytosol]. L-glutamate transport via proton symport, reversible, no gene assigned.
- ATP [cytosol] + Glycyl-L-asparagine [extracellular space] + H2O [cytosol] -> ADP [cytosol] + Glycyl-L-asparagine [cytosol] + H+ [cytosol] + phosphate [cytosol]. Glycyl-L-asparagine transport via ABC system, encoded by CJD_RS08450 or CJD_RS08440 or CJD_RS08445 or (CJD_RS08515 or CJD_RS08430).
- ATP [cytosol] + Glycyl-L-aspartate [extracellular space] + H2O [cytosol] -> ADP [cytosol] + Glycyl-L-aspartate [cytosol] + H+ [cytosol] + phosphate [cytosol]. Glycyl-L-aspartate transport via ABC system, encoded by CJD_RS08450 or CJD_RS08440 or CJD_RS08445 or (CJD_RS08430 or CJD_RS08515).
- ATP [cytosol] + glycine betaine [extracellular space] + H2O [cytosol] -> ADP [cytosol] + glycine betaine [cytosol] + H+ [cytosol] + phosphate [cytosol]. Glycine betaine transport via ABC system, encoded by CJD_RS06200 or CJD_RS06205.
- ATP [cytosol] + Gly-Cys [extracellular space] + H2O [cytosol] -> ADP [cytosol] + Gly-Cys [cytosol] + H+ [cytosol] + phosphate [cytosol]. Gly-Cys ABC transporter, encoded by CJD_RS08450 or CJD_RS08440 or CJD_RS08445 or (CJD_RS08515 or CJD_RS08430).
- Glycerol [cytosol] <-> Glycerol [extracellular space]. Glycerol Transport via Channel, encoded by CJD_RS02030 or CJD_RS06545.
- ATP [cytosol] + Glycyl-L-glutamine [extracellular space] + H2O [cytosol] -> ADP [cytosol] + Glycyl-L-glutamine [cytosol] + H+ [cytosol] + phosphate [cytosol]. Glycyl-L-glutamine transport via ABC system, encoded by CJD_RS08450 or CJD_RS08440 or CJD_RS08445 or (CJD_RS08430 or CJD_RS08515).
- ATP [cytosol] + Glycyl-L-glutamate [extracellular space] + H2O [cytosol] -> ADP [cytosol] + Glycyl-L-glutamate [cytosol] + H+ [cytosol] + phosphate [cytosol]. Glycyl-L-glutamate transport via ABC system, encoded by CJD_RS08450 or CJD_RS08440 or CJD_RS08445 or (CJD_RS08515 or CJD_RS08430).
- Glycylleucine [extracellular space] + H+ [extracellular space] -> Glycylleucine [cytosol] + H+ [cytosol]. Transport of Glycylleucine by the Apical Pept1 Amino Acid Transporters, encoded by CJD_RS08450 or CJD_RS08440 or CJD_RS08445 or (CJD_RS08430 or CJD_RS08515).
- ATP [cytosol] + Glycyl-L-methionine [extracellular space] + H2O [cytosol] -> ADP [cytosol] + Glycyl-L-methionine [cytosol] + H+ [cytosol] + phosphate [cytosol]. Glycyl-L-methionine transport via ABC system, encoded by CJD_RS08450 or CJD_RS08440 or CJD_RS08445 or (CJD_RS08515 or CJD_RS08430).
- ATP [cytosol] + Glycylphenylalanine [extracellular space] + H2O [cytosol] -> ADP [cytosol] + Glycylphenylalanine [cytosol] + H+ [cytosol] + phosphate [cytosol]. Glycyl-L-phenylalanine transport via ABC system, encoded by CJD_RS08450 or CJD_RS08440 or CJD_RS08445 or (CJD_RS08515 or CJD_RS08430).
- ATP [cytosol] + Glycylproline [extracellular space] + H2O [cytosol] -> ADP [cytosol] + Glycylproline [cytosol] + H+ [cytosol] + phosphate [cytosol]. Glycyl-L-proline transport via ABC system, encoded by CJD_RS08450 or CJD_RS08440 or CJD_RS08445 or (CJD_RS08430 or CJD_RS08515).
- ATP [cytosol] + Glycyl-L-tyrosine [extracellular space] + H2O [cytosol] -> ADP [cytosol] + Glycyl-L-tyrosine [cytosol] + H+ [cytosol] + phosphate [cytosol]. Glycyl-L-tyrosine transport via ABC system, encoded by CJD_RS08450 or CJD_RS08440 or CJD_RS08445 or (CJD_RS08515 or CJD_RS08430).
- Gemfibrozil 1-O-Beta-Glucuronide [extracellular space] -> Gemfibrozil 1-O-Beta-Glucuronide [cytosol]. transport of D-Glucuronate Gemfibrozil 1-O-Beta-Glucuronide, encoded by 488537.5.957_58.peg.
- M3 Glucuronide [extracellular space] -> M3 Glucuronide [cytosol]. transport of D-Glucuronate M3 Glucuronide, encoded by 488537.5.957_58.peg.
- Gemfibrozil M3 (Benzoic Acid Metabolite) [cytosol] -> Gemfibrozil M3 (Benzoic Acid Metabolite) [extracellular space]. beta-glucuronidase reaction product export Gemfibrozil M3 (Benzoic Acid Metabolite), no gene assigned.
- M2 Glucuronide [extracellular space] -> M2 Glucuronide [cytosol]. transport of D-Glucuronate M2 Glucuronide, encoded by 488537.5.957_58.peg.
- Gemfibrozil M2 (Benzyl Alcohol Metabolite) [cytosol] -> Gemfibrozil M2 (Benzyl Alcohol Metabolite) [extracellular space]. beta-glucuronidase reaction product export Gemfibrozil M2 (Benzyl Alcohol Metabolite), no gene assigned.
- M1 Glucuronide [extracellular space] -> M1 Glucuronide [cytosol]. transport of D-Glucuronate M1 Glucuronide, encoded by 488537.5.957_58.peg.
- Gemfibrozil M1 (4-Ring Hydroxylated Metabolite) [cytosol] -> Gemfibrozil M1 (4-Ring Hydroxylated Metabolite) [extracellular space]. beta-glucuronidase reaction product export Gemfibrozil M1 (4-Ring Hydroxylated Metabolite), no gene assigned.
- Gemfibrozil [cytosol] -> Gemfibrozil [extracellular space]. beta-glucuronidase reaction product export Gemfibrozil, no gene assigned.
- glucuronide-thiomethyl-acetaminophen conjugate [extracellular space] -> glucuronide-thiomethyl-acetaminophen conjugate [cytosol]. transport of D-Glucuronate glucuronide-thiomethyl-acetaminophen conjugate, encoded by 488537.5.957_58.peg.
- H2O [extracellular space] <-> H2O [cytosol]. H2O Transport via Diffusion, no gene assigned.
- Hydrogen sulfide [extracellular space] <-> Hydrogen sulfide [cytosol]. h2s transport (diffusion), no gene assigned.
- Hydrogen [cytosol] <-> Hydrogen [extracellular space]. hydrogen transport, no gene assigned.
- ATP [cytosol] + H2O [cytosol] + Protoheme [extracellular space] -> ADP [cytosol] + H+ [cytosol] + Protoheme [cytosol] + phosphate [cytosol]. Heme transport via ABC system (EC 3.6.3.41), no gene assigned.
- H+ [cytosol] + Histamine [cytosol] -> H+ [extracellular space] + Histamine [extracellular space]. Histamine transport out via proton symport, no gene assigned.
- H+ [extracellular space] + L-histidine [extracellular space] <-> H+ [cytosol] + L-histidine [cytosol]. L-histidine reversible transport via proton symport, no gene assigned.
- Hesperetin 3,7-Diglucuronide [extracellular space] -> Hesperetin 3,7-Diglucuronide [cytosol]. transport of D-Glucuronate Hesperetin 3 7-Diglucuronide, encoded by 488537.5.957_58.peg.
- Hesperetin 3-O-Glucuronide 7-Sulfate [extracellular space] -> Hesperetin 3-O-Glucuronide 7-Sulfate [cytosol]. transport of D-Glucuronate Hesperetin 3-O-Glucuronide 7-Sulfate, encoded by 488537.5.957_58.peg.
- Hesperetin 3-O-Sulfate [cytosol] -> Hesperetin 3-O-Sulfate [extracellular space]. beta-glucuronidase reaction product export Hesperetin 3-O-Sulfate, no gene assigned.
- Hesperetin 7-O-Glucuronide 3-Sulfate [extracellular space] -> Hesperetin 7-O-Glucuronide 3-Sulfate [cytosol]. transport of D-Glucuronate Hesperetin 7-O-Glucuronide 3-Sulfate, encoded by 488537.5.957_58.peg.
- Hesperetin 7-O-Sulfate [cytosol] -> Hesperetin 7-O-Sulfate [extracellular space]. beta-glucuronidase reaction product export Hesperetin 7-O-Sulfate, no gene assigned.
- Hesperetin [cytosol] -> Hesperetin [extracellular space]. beta-glucuronidase reaction product export Hesperetin, no gene assigned.
- Hypoxanthine [extracellular space] <-> Hypoxanthine [cytosol]. Hypoxanthine Transport, encoded by CJD_RS10115 or CJD_RS11050.
- ibuprofen acyl glucuronide [extracellular space] -> ibuprofen acyl glucuronide [cytosol]. transport of D-Glucuronate ibuprofen acyl glucuronide, encoded by 488537.5.957_58.peg.
- ibuprofen-S [cytosol] -> ibuprofen-S [extracellular space]. beta-glucuronidase reaction product export ibuprofen-S, no gene assigned.
- H+ [extracellular space] + L-isoleucine [extracellular space] <-> H+ [cytosol] + L-isoleucine [cytosol]. L-isoleucine reversible transport via proton symport, encoded by CJD_RS09520 or CJD_RS07695 or CJD_RS03855.
- Indomethacin Glucuronide [extracellular space] -> Indomethacin Glucuronide [cytosol]. transport of D-Glucuronate Indomethacin Glucuronide, encoded by 488537.5.957_58.peg.
- Indomethacin [cytosol] -> Indomethacin [extracellular space]. beta-glucuronidase reaction product export Indomethacin, no gene assigned.
- Indanyl Glucuronide M1 [extracellular space] -> Indanyl Glucuronide M1 [cytosol]. transport of D-Glucuronate Indanyl Glucuronide M1, encoded by 488537.5.957_58.peg.
- Indinavir [cytosol] -> Indinavir [extracellular space]. beta-glucuronidase reaction product export Indinavir, no gene assigned.
- Isosorbide 5-Mononitrate 2-Beta-D-Glucuronide [extracellular space] -> Isosorbide 5-Mononitrate 2-Beta-D-Glucuronide [cytosol]. transport of D-Glucuronate Isosorbide 5-Mononitrate 2-Beta-D-Glucuronide, encoded by 488537.5.957_58.peg.
- Isosorbide 5-Mononitrate [cytosol] -> Isosorbide 5-Mononitrate [extracellular space]. beta-glucuronidase reaction product export Isosorbide 5-Mononitrate, no gene assigned.
- Ketoprofen Glucuronide [extracellular space] -> Ketoprofen Glucuronide [cytosol]. transport of D-Glucuronate Ketoprofen Glucuronide, encoded by 488537.5.957_58.peg.
- Ketoprofen (2-(3-Benzoylphenyl)Propionic Acid) [cytosol] -> Ketoprofen (2-(3-Benzoylphenyl)Propionic Acid) [extracellular space]. beta-glucuronidase reaction product export Ketoprofen (2-(3-Benzoylphenyl)Propionic Acid), no gene assigned.
- H+ [extracellular space] + Lactulose [extracellular space] <-> H+ [cytosol] + Lactulose [cytosol]. Lactulose transport via proton symport, no gene assigned.
- lithocholate [cytosol] + H+ [cytosol] <-> lithocholate [extracellular space] + H+ [extracellular space]. Lithocholate exporter, no gene assigned.
- ATP [cytosol] + H2O [cytosol] + Lactose [extracellular space] -> ADP [cytosol] + H+ [cytosol] + Lactose [cytosol] + phosphate [cytosol]. lactose transport via ABC system (import), no gene assigned.
- H+ [extracellular space] + L-leucine [extracellular space] <-> H+ [cytosol] + L-leucine [cytosol]. L-leucine reversible transport via proton symport, encoded by CJD_RS03855 or CJD_RS07695 or CJD_RS09520.
- Losartan-E3174/ losartan-M6 [cytosol] -> Losartan-E3174/ losartan-M6 [extracellular space]. beta-glucuronidase reaction product export Losartan-E3174/ losartan-M6, no gene assigned.
- Losartan-N1-glucuronide [extracellular space] -> Losartan-N1-glucuronide [cytosol]. transport of D-Glucuronate Losartan-N1-glucuronide, encoded by 488537.5.957_58.peg.
- Losartan-M4 (glucuronide derivative) [extracellular space] -> Losartan-M4 (glucuronide derivative) [cytosol]. transport of D-Glucuronate Losartan-M4 (glucuronide derivative), encoded by 488537.5.957_58.peg.
- Losartan-N2-glucuronide / Losartan-M7 [extracellular space] -> Losartan-N2-glucuronide / Losartan-M7 [cytosol]. transport of D-Glucuronate Losartan-N2-glucuronide / Losartan-M7, encoded by 488537.5.957_58.peg.
- Losartan [cytosol] -> Losartan [extracellular space]. beta-glucuronidase reaction product export Losartan, no gene assigned.
- H+ [extracellular space] + L-lactate [extracellular space] <-> H+ [cytosol] + L-lactate [cytosol]. L-Lactate Reversible Transport via Proton Symport, encoded by CJD_RS03355.
- ATP [cytosol] + H2O [cytosol] + Maltohexaose [extracellular space] -> ADP [cytosol] + H+ [cytosol] + Maltohexaose [cytosol] + phosphate [cytosol]. maltohexaose transport via ABC system, encoded by CJD_RS09725 or CJD_RS09730 or CJD_RS09720.
- ATP [cytosol] + H2O [cytosol] + maltotriose [extracellular space] -> ADP [cytosol] + H+ [cytosol] + maltotriose [cytosol] + phosphate [cytosol]. Maltotriose transport via ABC system (EC 3.6.3), encoded by CJD_RS09720 and CJD_RS09730 and unknown gene and CJD_RS09725.
- ATP [cytosol] + H2O [cytosol] + Maltose [extracellular space] -> ADP [cytosol] + H+ [cytosol] + Maltose [cytosol] + phosphate [cytosol]. maltose transport via ABC system (EC 3.6.3.19), encoded by (CJD_RS00655 and unknown gene and (CJD_RS01625 or CJD_RS00675 or CJD_RS14480 or CJD_RS10355)) or CJD_RS09710 or (CJD_RS09720 and CJD_RS09730 and CJD_RS09725).
- Maltose [extracellular space] + Phosphoenolpyruvate [cytosol] -> Maltose 6-phosphate [cytosol] + Pyruvate [cytosol]. maltose transport via PEP:Pyr PTS, encoded by (CJD_RS03785 or CJD_RS04500) and (CJD_RS04500 or CJD_RS03785) and unknown gene and CJD_RS09650.
- ATP [cytosol] + H2O [cytosol] + mannotriose (beta-1,4) [extracellular space] -> ADP [cytosol] + H+ [cytosol] + mannotriose (beta-1,4) [cytosol] + phosphate [cytosol]. mannotriose transport via ABC transporter, no gene assigned.
- ATP [cytosol] + H2O [cytosol] + D-Mannose [extracellular space] -> ADP [cytosol] + H+ [cytosol] + D-Mannose [cytosol] + phosphate [cytosol]. mannose transport via ABC transporter, no gene assigned.
- D-Mannose [extracellular space] + Phosphoenolpyruvate [cytosol] -> D-Mannose 6-phosphate [cytosol] + Pyruvate [cytosol]. D-mannose transport via PEP:Pyr PTS, encoded by (CJD_RS08695 or CJD_RS03970) or (CJD_RS08705 and CJD_RS08700 and CJD_RS09650 and unknown gene and CJD_RS08705).
- Midazolam-Glucuronide [extracellular space] -> Midazolam-Glucuronide [cytosol]. transport of D-Glucuronate Midazolam-glucuronide, encoded by 488537.5.957_58.peg.
- Midazolam Glucuronide [extracellular space] -> Midazolam Glucuronide [cytosol]. transport of D-Glucuronate Midazolam Glucuronide, encoded by 488537.5.957_58.peg.
- Midazolam [cytosol] -> Midazolam [extracellular space]. beta-glucuronidase reaction product export Midazolam, no gene assigned.
- H+ [extracellular space] + Melibiose [extracellular space] <-> H+ [cytosol] + Melibiose [cytosol]. Melibiose transport in via symport, reversible, encoded by CJD_RS04715 or CJD_RS16665.
- ATP [cytosol] + H2O [cytosol] + L-methionyl-L-alanine [extracellular space] -> ADP [cytosol] + H+ [cytosol] + L-methionyl-L-alanine [cytosol] + phosphate [cytosol]. L-methionyl-L-alanine transport via ABC system, encoded by CJD_RS08450 or CJD_RS08440 or CJD_RS08445 or (CJD_RS08430 or CJD_RS08515).
- H+ [extracellular space] + L-methionine [extracellular space] <-> H+ [cytosol] + L-methionine [cytosol]. L-methionine reversible transport via proton symport, no gene assigned.
- Misonidazole Glucuronide [extracellular space] -> Misonidazole Glucuronide [cytosol]. transport of D-Glucuronate Misonidazole Glucuronide, encoded by 488537.5.957_58.peg.
- Misonidazole [cytosol] -> Misonidazole [extracellular space]. beta-glucuronidase reaction product export Misonidazole, no gene assigned.
- Menaquinone 7 [extracellular space] -> Menaquinone 7 [cytosol]. Menaquinone secretion (menaquinone 7), no gene assigned.
- methylammonium [cytosol] <-> methylammonium [extracellular space]. Facilitated Diffusion via Aquaporin into Extracellular Space, no gene assigned.
- D-Mannitol [extracellular space] + Phosphoenolpyruvate [cytosol] -> D-Mannitol 1-phosphate [cytosol] + Pyruvate [cytosol]. mannitol transport via PEP:Pyr PTS, encoded by unknown genes and CJD_RS09650 and unknown gene.
- H+ [extracellular space] + Mn2+ [extracellular space] -> H+ [cytosol] + Mn2+ [cytosol]. manganese transport in via proton symport, no gene assigned.
- Morphine 3-Glucuronide [extracellular space] -> Morphine 3-Glucuronide [cytosol]. transport of D-Glucuronate Morphine 3-Glucuronide, encoded by 488537.5.957_58.peg.
- Morphine 6-Glucuronide [extracellular space] -> Morphine 6-Glucuronide [cytosol]. transport of D-Glucuronate Morphine 6-Glucuronide, encoded by 488537.5.957_58.peg.
- Morphine [cytosol] -> Morphine [extracellular space]. beta-glucuronidase reaction product export Morphine, no gene assigned.
- Metronidazole Beta-D-Glucuronide [extracellular space] -> Metronidazole Beta-D-Glucuronide [cytosol]. transport of D-Glucuronate Metronidazole Beta-D-Glucuronide, encoded by 488537.5.957_58.peg.
- Metronidazole [cytosol] -> Metronidazole [extracellular space]. beta-glucuronidase reaction product export Metronidazole, no gene assigned.
- H+ [cytosol] + Nicotinate [cytosol] <-> H+ [extracellular space] + Nicotinate [extracellular space]. Nicotinic acid transport by proton symport reversible, no gene assigned.
- Ammonium [extracellular space] <-> Ammonium [cytosol]. Transport of Ammonium ion (EC 3.2.1.18), no gene assigned.
- NMN [extracellular space] -> NMN [cytosol]. NMN permease, encoded by CJD_RS03880.
- H+ [extracellular space] + Nitrite [extracellular space] <-> H+ [cytosol] + Nitrite [cytosol]. nitrite transport in via proton symport, reversible, encoded by (CJD_RS10550 or WP_003472995.1) or CJD_RS08425.
- H+ [extracellular space] + Nitrate [extracellular space] -> H+ [cytosol] + Nitrate [cytosol]. nitrate transport in via proton symport, encoded by CJD_RS08425.
- Nisoldipine (M5) Glucuronide [extracellular space] -> Nisoldipine (M5) Glucuronide [cytosol]. transport of D-Glucuronate Nisoldipine (M5) Glucuronide, encoded by 488537.5.957_58.peg.
- Nisoldipine (M5) [cytosol] -> Nisoldipine (M5) [extracellular space]. beta-glucuronidase reaction product export Nisoldipine (M5), no gene assigned.
- Norverapamil Glucuronide [extracellular space] -> Norverapamil Glucuronide [cytosol]. transport of D-Glucuronate Norverapamil Glucuronide, encoded by 488537.5.957_58.peg.
- Norverapamil [cytosol] -> Norverapamil [extracellular space]. beta-glucuronidase reaction product export Norverapamil, no gene assigned.
- N-Hydroxylated Phenacetin Glucuronide [extracellular space] -> N-Hydroxylated Phenacetin Glucuronide [cytosol]. transport of D-Glucuronate N-Hydroxylated Phenacetin Glucuronide, encoded by 488537.5.957_58.peg.
- N-Hydroxylated Phenacetin [cytosol] -> N-Hydroxylated Phenacetin [extracellular space]. beta-glucuronidase reaction product export N-Hydroxylated Phenacetin, no gene assigned.